2-Oxocarboxylic acid metabolism - Antarcticibacterium arcticum
KEGG pathway anp01210
Organism: Antarcticibacterium arcticum (Prokaryotes > Bacteria > Bacteroidota > Antarcticibacterium)
Projected from a reference pathway through KEGG orthologs, so not all of it need apply to this organism.
Class: Pathway map

Valine/isoleucine biosynthesis, pyruvate => valine / 2-oxobutanoate => isoleucine (module M00019, complete in this genome):
Step 1: Pyruvate => (S)-2-Acetolactate. (S)-2-Acetolactate + CO2 <=> 2 Pyruvate (R00226, EC 2.2.1.6). Catalysed by acetolactate synthase I/II/III large subunit: ilvB (FK178_01440); acetolactate synthase I/III small subunit: ilvN (FK178_01445).
Step 2: (S)-2-Acetolactate <=> 3-Hydroxy-3-methyl-2-oxobutanoic acid (R05071, EC 1.1.1.86). Catalysed by ketol-acid reductoisomerase: ilvC (FK178_01450).
Step 3: 3-Hydroxy-3-methyl-2-oxobutanoic acid => (R)-2,3-Dihydroxy-3-methylbutanoate. (R)-2,3-Dihydroxy-3-methylbutanoate + NADP+ <=> 3-Hydroxy-3-methyl-2-oxobutanoic acid + NADPH + H+ (R04440, EC 1.1.1.86). Catalysed by ketol-acid reductoisomerase: ilvC.
  Alternative to steps 2-3: (S)-2-Acetolactate => (R)-2,3-Dihydroxy-3-methylbutanoate. (R)-2,3-Dihydroxy-3-methylbutanoate + NADP+ <=> (S)-2-Acetolactate + NADPH + H+ (R04439, EC 1.1.1.86). Catalysed by ketol-acid reductoisomerase: ilvC.
Step 4: (R)-2,3-Dihydroxy-3-methylbutanoate => 3-Methyl-2-oxobutanoic acid. (R)-2,3-Dihydroxy-3-methylbutanoate <=> 3-Methyl-2-oxobutanoic acid + H2O (R04441, EC 4.2.1.9). Catalysed by dihydroxy-acid dehydratase: ilvD (FK178_01435).
Step 5: 3-Methyl-2-oxobutanoic acid <=> L-Valine. L-Valine + 2-Oxoglutarate <=> 3-Methyl-2-oxobutanoic acid + L-Glutamate (R01214, EC 2.6.1.42). Catalysed by branched-chain amino acid aminotransferase: FK178_05075, FK178_08840.
Step 6: New starting compound: 2-Oxobutanoate => (S)-2-Aceto-2-hydroxybutanoate. Pyruvate + 2-Oxobutanoate <=> (S)-2-Aceto-2-hydroxybutanoate + CO2 (R08648, EC 2.2.1.6). Catalysed by acetolactate synthase I/II/III large subunit: ilvB; acetolactate synthase I/III small subunit: ilvN.
Step 7: (S)-2-Aceto-2-hydroxybutanoate <=> (R)-3-Hydroxy-3-methyl-2-oxopentanoate (R05069, EC 1.1.1.86). Catalysed by ketol-acid reductoisomerase: ilvC.
Step 8: (R)-3-Hydroxy-3-methyl-2-oxopentanoate => (R)-2,3-Dihydroxy-3-methylpentanoate. (R)-2,3-Dihydroxy-3-methylpentanoate + NADP+ <=> (R)-3-Hydroxy-3-methyl-2-oxopentanoate + NADPH + H+ (R05068, EC 1.1.1.86). Catalysed by ketol-acid reductoisomerase: ilvC.
Step 9: (R)-2,3-Dihydroxy-3-methylpentanoate => (S)-3-Methyl-2-oxopentanoic acid. (R)-2,3-Dihydroxy-3-methylpentanoate <=> (S)-3-Methyl-2-oxopentanoic acid + H2O (R05070, EC 4.2.1.9). Catalysed by dihydroxy-acid dehydratase: ilvD.
Step 10: (S)-3-Methyl-2-oxopentanoic acid <=> L-Isoleucine. L-Isoleucine + 2-Oxoglutarate <=> (S)-3-Methyl-2-oxopentanoic acid + L-Glutamate (R02199, EC 2.6.1.42). Catalysed by branched-chain amino acid aminotransferase: FK178_05075, FK178_08840.

Citrate cycle, first carbon oxidation, oxaloacetate => 2-oxoglutarate (module M00010, complete in this genome):
Step 1: Oxaloacetate + Acetyl-CoA => Citrate. Citrate + CoA <=> Acetyl-CoA + H2O + Oxaloacetate (R00351, EC 2.3.3.1). Catalysed by citrate synthase: FK178_14705.
Step 2: Citrate => Isocitrate. Citrate <=> cis-Aconitate + H2O (R01325, EC 4.2.1.3). Catalysed by aconitate hydratase: FK178_00680, acnA (FK178_10505). Then: Isocitrate <=> cis-Aconitate + H2O (R01900, EC 4.2.1.3). Catalysed by aconitate hydratase: FK178_00680, acnA. Alternatively: Citrate <=> Isocitrate (R01324, EC 4.2.1.3). Catalysed by aconitate hydratase: FK178_00680, acnA.
Step 3: Isocitrate => 2-Oxoglutarate. Isocitrate + NADP+ <=> Oxalosuccinate + NADPH + H+ (R01899, EC 1.1.1.42). Catalysed by isocitrate dehydrogenase: FK178_00865. Then: Oxalosuccinate <=> 2-Oxoglutarate + CO2 (R00268, EC 1.1.1.42). Catalysed by isocitrate dehydrogenase: FK178_00865. Alternatively: Isocitrate + NADP+ <=> 2-Oxoglutarate + CO2 + NADPH + H+ (R00267, EC 1.1.1.42). Catalysed by isocitrate dehydrogenase: FK178_00865.

Leucine biosynthesis, 2-oxoisovalerate => 2-oxoisocaproate (module M00432, complete in this genome):
Step 1: 3-Methyl-2-oxobutanoic acid + Acetyl-CoA => alpha-Isopropylmalate. alpha-Isopropylmalate + CoA <=> Acetyl-CoA + 3-Methyl-2-oxobutanoic acid + H2O (R01213, EC 2.3.3.13). Catalysed by 2-isopropylmalate synthase: FK178_01475.
Step 2: alpha-Isopropylmalate => (2R,3S)-3-Isopropylmalate. alpha-Isopropylmalate <=> 2-Isopropylmaleate + H2O (R03968, EC 4.2.1.33). Catalysed by 3-isopropylmalate/(R)-2-methylmalate dehydratase large subunit: leuC (FK178_01470); 3-isopropylmalate/(R)-2-methylmalate dehydratase small subunit: leuD (FK178_01465). Then: (2R,3S)-3-Isopropylmalate <=> 2-Isopropylmaleate + H2O (R04001, EC 4.2.1.33). Catalysed by 3-isopropylmalate/(R)-2-methylmalate dehydratase large subunit: leuC; 3-isopropylmalate/(R)-2-methylmalate dehydratase small subunit: leuD.
Step 3: (2R,3S)-3-Isopropylmalate => 4-Methyl-2-oxopentanoate. (2R,3S)-3-Isopropylmalate + NAD+ <=> (2S)-2-Isopropyl-3-oxosuccinate + NADH + H+ (R04426, EC 1.1.1.85). Catalysed by 3-isopropylmalate dehydrogenase: leuB (FK178_01460). Then: 4-Methyl-2-oxopentanoate + CO2 <=> (2S)-2-Isopropyl-3-oxosuccinate (R01652). Non-enzymatic.

Ornithine biosynthesis, glutamate => ornithine (module M00028, partly present):
Step 1: L-Glutamate => N-Acetyl-L-glutamate. Reaction R00259. No gene is listed for this step.
Step 2: N-Acetyl-L-glutamate => N-Acetyl-L-glutamate 5-phosphate. ATP + N-Acetyl-L-glutamate <=> ADP + N-Acetyl-L-glutamate 5-phosphate (R02649, EC 2.7.2.8). Catalysed by acetylglutamate kinase: argB (FK178_01420).
Step 3: N-Acetyl-L-glutamate 5-phosphate => N-Acetyl-L-glutamate 5-semialdehyde. N-Acetyl-L-glutamate 5-semialdehyde + Orthophosphate + NADP+ <=> N-Acetyl-L-glutamate 5-phosphate + NADPH + H+ (R03443, EC 1.2.1.38). Catalysed by N-acetyl-gamma-glutamyl-phosphate reductase: FK178_01405.
Step 4: N-Acetyl-L-glutamate 5-semialdehyde => N-Acetylornithine. N-Acetylornithine + 2-Oxoglutarate <=> N-Acetyl-L-glutamate 5-semialdehyde + L-Glutamate (R02283, EC 2.6.1.11). Catalysed by acetylornithine/N-succinyldiaminopimelate aminotransferase: FK178_01410, FK178_06690.
Step 5: N-Acetylornithine => L-Ornithine. N-Acetylornithine + H2O <=> Acetate + L-Ornithine (R00669, EC 3.5.1.16). Catalysed by acetylornithine deacetylase: FK178_01425.

Isoleucine biosynthesis, pyruvate => 2-oxobutanoate (module M00535, partly present):
Step 1: Pyruvate => (R)-2-Methylmalate. Reaction R07399. No gene is listed for this step.
Step 2: (R)-2-Methylmalate => 2-Methylmaleate. (R)-2-Methylmalate <=> 2-Methylmaleate + H2O (R03896, EC 4.2.1.35). Catalysed by 3-isopropylmalate/(R)-2-methylmalate dehydratase large subunit: leuC; 3-isopropylmalate/(R)-2-methylmalate dehydratase small subunit: leuD.
Step 3: 2-Methylmaleate => D-erythro-3-Methylmalate. 2-Methylmaleate + H2O <=> D-erythro-3-Methylmalate (R03898, EC 4.2.1.35). Catalysed by 3-isopropylmalate/(R)-2-methylmalate dehydratase large subunit: leuC; 3-isopropylmalate/(R)-2-methylmalate dehydratase small subunit: leuD.
Step 4: D-erythro-3-Methylmalate => 2-Oxobutanoate. 2-Oxobutanoate + CO2 + NADH + H+ <=> D-erythro-3-Methylmalate + NAD+ (R00994, EC 1.1.1.85). Catalysed by 3-isopropylmalate dehydrogenase: leuB.

Further reactions:
  L-Aspartate => 4-Phospho-L-aspartate. ATP + L-Aspartate <=> ADP + 4-Phospho-L-aspartate (R00480, EC 2.7.2.4). Catalysed by aspartate kinase: FK178_03915, FK178_13565.
  4-Phospho-L-aspartate => L-Aspartate 4-semialdehyde. L-Aspartate 4-semialdehyde + Orthophosphate + NADP+ <=> 4-Phospho-L-aspartate + NADPH + H+ (R02291, EC 1.2.1.11). Catalysed by aspartate-semialdehyde dehydrogenase: FK178_12055.
  Links 2-Oxoglutarate + L-Phenylalanine and L-Glutamate + Phenylpyruvate. L-Phenylalanine + 2-Oxoglutarate <=> Phenylpyruvate + L-Glutamate (R00694, EC 2.6.1.1). Catalysed by aspartate aminotransferase: FK178_00100, FK178_00420.
  Links 2-Oxoglutarate + L-Tyrosine and L-Glutamate + 3-(4-Hydroxyphenyl)pyruvate. L-Tyrosine + 2-Oxoglutarate <=> 3-(4-Hydroxyphenyl)pyruvate + L-Glutamate (R00734, EC 2.6.1.1). Catalysed by aspartate aminotransferase: FK178_00100, FK178_00420.
  2-Oxoglutarate => Succinyl-CoA. 2-Oxoglutarate + CoA + NAD+ <=> Succinyl-CoA + CO2 + NADH + H+ (R08549, EC 1.2.1.105). Catalysed by 2-oxoglutarate dehydrogenase E1 component: FK178_13785; dihydrolipoyl dehydrogenase: lpdA (FK178_03215), lpdA (FK178_05425), lpdA (FK178_06900); 2-oxoglutarate dehydrogenase E2 component (dihydrolipoamide succinyltransferase): FK178_07755, odhB (FK178_13790).
  2-Oxoadipate => Glutaryl-CoA. 2-Oxoadipate + CoA + NAD+ <=> Glutaryl-CoA + CO2 + NADH + H+ (R01933, EC 1.2.1.-). Catalysed by dihydrolipoyl dehydrogenase: lpdA; 2-oxoglutarate dehydrogenase E2 component (dihydrolipoamide succinyltransferase): FK178_07755, odhB.
  Pyruvate => Acetyl-CoA. Pyruvate + CoA + NAD+ <=> Acetyl-CoA + CO2 + NADH + H+ (R00209, EC 1.2.1.104). Catalysed by pyruvate dehydrogenase E1 component subunit alpha: pdhA (FK178_14325); pyruvate dehydrogenase E1 component subunit beta: FK178_09510; dihydrolipoyl dehydrogenase: lpdA; pyruvate dehydrogenase E2 component (dihydrolipoyllysine-residue acetyltransferase): FK178_14330.
  3-Methyl-2-oxobutanoic acid => 2-Methylpropanoyl-CoA. 3-Methyl-2-oxobutanoic acid + CoA + NAD+ <=> 2-Methylpropanoyl-CoA + CO2 + NADH + H+ (R01210, EC 1.2.1.25). Catalysed by dihydrolipoyl dehydrogenase: lpdA; 2-oxoisovalerate dehydrogenase E1 component: FK178_04125.
  2-Oxobutanoate <=> (S)-2-Aminobutanoate. (S)-2-Aminobutanoate + 2-Oxoglutarate <=> 2-Oxobutanoate + L-Glutamate (R10991, EC 2.6.1.42). Catalysed by branched-chain amino acid aminotransferase: FK178_05075, FK178_08840.
  (S)-3-Methyl-2-oxopentanoic acid => (S)-2-Methylbutanoyl-CoA. (S)-3-Methyl-2-oxopentanoic acid + CoA + NAD+ <=> (S)-2-Methylbutanoyl-CoA + CO2 + NADH + H+ (R03171, EC 1.2.1.25). Catalysed by dihydrolipoyl dehydrogenase: lpdA; 2-oxoisovalerate dehydrogenase E1 component: FK178_04125.
  Oxaloacetate <=> L-Aspartate. L-Aspartate + 2-Oxoglutarate <=> Oxaloacetate + L-Glutamate (R00355, EC 2.6.1.1). Catalysed by aspartate aminotransferase: FK178_00100, FK178_00420.
  alpha-Isopropylmalate => (2R,3S)-3-Isopropylmalate. (2R,3S)-3-Isopropylmalate <=> alpha-Isopropylmalate (R10170, EC 4.2.1.33). Catalysed by 3-isopropylmalate/(R)-2-methylmalate dehydratase large subunit: leuC; 3-isopropylmalate/(R)-2-methylmalate dehydratase small subunit: leuD.
  (2R,3S)-3-Isopropylmalate => 4-Methyl-2-oxopentanoate. (2R,3S)-3-Isopropylmalate + NAD+ <=> 4-Methyl-2-oxopentanoate + CO2 + NADH + H+ (R10052, EC 1.1.1.85). Catalysed by 3-isopropylmalate dehydrogenase: leuB.
  4-Methyl-2-oxopentanoate <=> L-Leucine. L-Leucine + 2-Oxoglutarate <=> 4-Methyl-2-oxopentanoate + L-Glutamate (R01090, EC 2.6.1.42). Catalysed by branched-chain amino acid aminotransferase: FK178_05075, FK178_08840.
  4-Methyl-2-oxopentanoate => 3-Methylbutanoyl-CoA. 4-Methyl-2-oxopentanoate + CoA + NAD+ <=> 3-Methylbutanoyl-CoA + CO2 + NADH + H+ (R01651, EC 1.2.1.25). Catalysed by dihydrolipoyl dehydrogenase: lpdA; 2-oxoisovalerate dehydrogenase E1 component: FK178_04125.
  2-(2'-Methylthio)ethylmalic acid <=> 3-(2'-Methylthio)ethylmalic acid (R08620, EC 4.2.1.170). Catalysed by 3-isopropylmalate/(R)-2-methylmalate dehydratase large subunit: leuC.
  Links 2-Oxo-5-methylthiopentanoic acid and Homomethionine. 2-Oxo-5-methylthiopentanoic acid + L-Amino acid <=> Homomethionine + 2-Oxo acid (R08622, EC 2.6.1.-). Catalysed by branched-chain amino acid aminotransferase: FK178_05075, FK178_08840.
  2-(3'-Methylthio)propylmalic acid <=> 3-(3'-Methylthio)propylmalic acid (R08624, EC 4.2.1.170). Catalysed by 3-isopropylmalate/(R)-2-methylmalate dehydratase large subunit: leuC.
  Links 2-Oxo-6-methylthiohexanoic acid and Dihomomethionine. 2-Oxo-6-methylthiohexanoic acid + L-Amino acid <=> Dihomomethionine + 2-Oxo acid (R08626, EC 2.6.1.-). Catalysed by branched-chain amino acid aminotransferase: FK178_05075, FK178_08840.
  2-(4'-Methylthio)butylmalic acid <=> 3-(4'-Methylthio)butylmalic acid (R08628, EC 4.2.1.170). Catalysed by 3-isopropylmalate/(R)-2-methylmalate dehydratase large subunit: leuC.
  2-(5'-Methylthio)pentylmalic acid <=> 3-(5'-Methylthio)pentylmalic acid (R08634, EC 4.2.1.170). Catalysed by 3-isopropylmalate/(R)-2-methylmalate dehydratase large subunit: leuC.
  2-(6'-Methylthio)hexylmalic acid <=> 3-(6'-Methylthio)hexylmalic acid (R08641, EC 4.2.1.170). Catalysed by 3-isopropylmalate/(R)-2-methylmalate dehydratase large subunit: leuC.
  2-(7'-Methylthio)heptylmalic acid <=> 3-(7'-Methylthio)heptylmalic acid (R08645, EC 4.2.1.170). Catalysed by 3-isopropylmalate/(R)-2-methylmalate dehydratase large subunit: leuC.

Modules complete in this genome:
  Valine/isoleucine biosynthesis, pyruvate => valine / 2-oxobutanoate => isoleucine (M00019)
  Citrate cycle, first carbon oxidation, oxaloacetate => 2-oxoglutarate (M00010)
  Citrate cycle, second carbon oxidation, 2-oxoglutarate => oxaloacetate (M00011)
  Leucine biosynthesis, 2-oxoisovalerate => 2-oxoisocaproate (M00432)
  Pyruvate oxidation, pyruvate => acetyl-CoA (M00307)
